MEint885 (joshamilton/Hamilton_acI_2017): Glycine, serine and threonine metabolism
Organism: an organism or community that the file does not name
9 reactions and 14 genes.
The model file names no subsystems; reactions are grouped by the subsystem or pathway that their identifiers have in BiGG, VMH, KEGG or MetaCyc, so a group may be only a fragment of its pathway.

reaction | equation | compartment | EC | gene rule | PMID
rxn01302_c: L-Homoserine:NADP+ oxidoreductase | L-Homoserine <-> L-Aspartate4-semialdehyde | cytosol | 1.1.1.3 | MEint885_CDS_1277 or MEint885_CDS_972 | -
rxn01301_c: L-Homoserine:NAD+ oxidoreductase | L-Homoserine <-> L-Aspartate4-semialdehyde | cytosol | 1.1.1.3 | MEint885_CDS_1277 or MEint885_CDS_972 | -
rxn01101_c: 3-Phospho-D-glycerate:NAD+ 2-oxidoreductase | 3-Phosphoglycerate <-> 3-Phosphonooxypyruvate | cytosol | 1.1.1.95 | MEint885_CDS_963 or MEint885_CDS_1716 | -
rxn01300_c: ATP:L-homoserine O-phosphotransferase | L-Homoserine <-> O-Phospho-L-homoserine | cytosol | 2.7.1.39 | MEint885_CDS_1275 or MEint885_CDS_974 | -
rxn01069_c: O-Phospho-L-homoserine phospho-lyase (adding water) | O-Phospho-L-homoserine -> L-Threonine | cytosol | 4.2.3.1, 4.2.99.2 | MEint885_CDS_973 or MEint885_CDS_1276 | -
rxn00541_c: L-Threonine acetaldehyde-lyase | L-Threonine <-> Glycine + Acetaldehyde | cytosol | 4.1.2.5 | MEint885_CDS_1034 | -
rxn00692_c: 5,10-Methylenetetrahydrofolate:glycine hydroxymethyltransferase | Glycine <-> L-Serine | cytosol | 2.1.2.1 | MEint885_CDS_1236 or MEint885_CDS_980 | -
rxn01964_c: L-Serine hydro-lyase (adding indoleglycerol-phosphate) | L-Serine + Indoleglycerol phosphate -> L-Tryptophan + Glyceraldehyde3-phosphate | cytosol | 4.2.1.20 | MEint885_CDS_899 and MEint885_CDS_898 | -
rxn00420_c: L-O-Phosphoserine phosphohydrolase | phosphoserine -> L-Serine | cytosol | 3.1.3.3 | MEint885_CDS_1570 | -